Propanoate metabolism in Phocaeicola coprocola DSM 17136
Subsystem of 470145.6 (emmamglass/ProbioticsAndWomensHealth), a genome-scale metabolic model of Phocaeicola coprocola DSM 17136. It holds 7 reactions and 6 genes.
The model file names no subsystems; reactions are grouped by the subsystem or pathway that their identifiers have in BiGG, VMH, KEGG or MetaCyc, so a group may be only a fragment of its pathway.
Identifiers like bsa:Bacsa_1885 are KEGG genes, often of other species, which seem to stand in for this genome's matching genes.

reaction | equation | compartment | EC | gene rule | PMID
rxn35418_c: ATP:propanoate adenyltransferase | Propionate + ATP -> Propionyladenylate + PPi | cytosol | 6.2.1.1, 6.2.1.17 | bsa:Bacsa_1885 or rch:RUM_09930 | -
rxn35424_c: Propionyladenylate:Coa Propionyltransferase | CoA + Propionyladenylate <-> AMP + H+ + Propionyl-CoA | cytosol | 6.2.1.1, 6.2.1.17 | bsa:Bacsa_1885 or rch:RUM_09930 | -
rxn28107_c: PTAALT-RXN | Phosphate + Propionyl-CoA <-> Propionyl phosphate + CoA | cytosol | 2.3.1.-, 2.3.1.222, 2.3.1.8 | bvu:BVU_0523 | -
rxn28091_c: ATP:propanoate phosphotransferase | ATP + Propionate <-> ADP + Propionyl phosphate | cytosol | 2.7.2.1, 2.7.2.15 | bsa:Bacsa_1729 | -
rxn35425_c: 2-Oxobutanoate formate lyase | CoA + 2-Oxobutyrate <-> Formate + Propionyl-CoA | cytosol | 2.3.1.-, 2.3.1.54 | bsa:Bacsa_0231 | -
rxn01615_c: Propane-1,2-diol:NAD+ oxidoreductase | 1,2-Propanediol + NAD <-> L-Lactaldehyde + NADH + H+ | cytosol | 1.1.1.77 | bsa:Bacsa_2637 | -
rxn00532_c: 3-Oxopropanoate:Nadp+ Oxidoreductase (Coa-Malonylating) | NADP + CoA + 3-Oxopropanoate <-> NADPH + H+ + Malonyl-CoA | cytosol | 1.2.1.-, 1.2.1.18, 1.2.1.75 | - | -

Genes: bsa:Bacsa_1885, rch:RUM_09930, bvu:BVU_0523, bsa:Bacsa_0231, bsa:Bacsa_2637, bsa:Bacsa_1729